One subsystem of Geobacter metallireducens GS-15 SEED model (ModelSEED/ProjectNotebooks), a genome-scale metabolic model of Geobacter metallireducens: 6 reactions and 6 genes.

- Acetyl-CoA + D-Glucosamine1-phosphate -> CoA + H+ + N-Acetyl-D-glucosamine1-phosphate in the cytosol. Acetyl-CoA:D-glucosamine-1-phosphate N-acetyltransferase (EC 2.3.1.157), encoded by peg.166.
- UTP + N-Acetyl-D-glucosamine1-phosphate <-> PPi + UDP-N-acetylglucosamine in the cytosol. UTP:N-acetyl-alpha-D-glucosamine-1-phosphate uridylyltransferase (EC 2.7.7.23), encoded by peg.166.
- UDP-N-acetylglucosamine <-> UDP-N-acetyl-D-mannosamine in the cytosol. UDP-N-acetyl-D-glucosamine 2-epimerase (EC 5.1.3.14), encoded by (peg.1330) or (peg.1345).
- H2O + Phosphoenolpyruvate + N-Acetyl-D-mannosamine -> Phosphate + H+ + Neu5Ac in the cytosol. N-Acetylneuraminate pyruvate-lyase (pyruvate-phosphorylating) (EC 2.5.1.56), encoded by peg.483.
- CTP + Neu5Ac -> PPi + CMP-N-acetylneuraminate in the cytosol. CTP:N-acylneuraminate cytidylyltransferase (EC 2.7.7.43), encoded by peg.482.
- D-Glucosamine1-phosphate <-> D-Glucosamine phosphate in the cytosol. D-Glucosamine 1-phosphate 1,6-phosphomutase (EC 5.4.2.10), encoded by peg.2149.

Subsystem: Sialic Acid Metabolism